Path2Models BMID000000140968: Aminobenzoate degradation
Organism: Escherichia coli (strain 55989 / EAEC)
9 reactions and 12 genes.
The model assigns no subsystems; reactions are grouped by the KEGG pathway of their KEGG reaction, so a group may be only a fragment of its pathway. Arrows are two-way because the pipeline did not curate directions.

- H2O + crotonoyl-CoA(4-) <-> (S)-3-hydroxybutanoyl-CoA(4-) in the intracellular. (S)-3-Hydroxybutanoyl-CoA hydro-lyase (EC 4.2.1.-, 4.2.1.116, 4.2.1.17, 4.2.1.55), encoded by EC55989_1529 or EC55989_2585 or EC55989_4321 or MetaCyc_GJOM_1557_MONOMER.
- H2O + 4-nitrophenyl phosphate <-> H(+) + 4-nitrophenolate + phosphate in the intracellular. 4-Nitrophenyl phosphate phosphohydrolase (EC 3.1.3.1, 3.1.3.2, 3.1.3.41), encoded by EC55989_1088 or EC55989_4549.
- H2O + parathion <-> 2 H(+) + diethylthiophosphate + 4-nitrophenolate in the intracellular. R05421 (EC 3.1.8.1), encoded by MetaCyc_GJOM_2284_MONOMER.
- H2O + diethylthiophosphate <-> H(+) + diethylphosphate + hydrogen sulfide in the intracellular. R05486, no gene assigned.
- H2O + paraoxon <-> 2 H(+) + diethylphosphate + 4-nitrophenolate in the intracellular. R05548 (EC 3.1.8.1), encoded by MetaCyc_GJOM_2284_MONOMER.
- 3 H(+) + NADH(2-) + anthranilate + dioxygen <-> CO(2) + NH4(+) + catechol + NAD(+) in the intracellular. Anthranilate,NADH:oxygen oxidoreductase (1,2-hydroxylating, deaminating, decarboxylating) (EC 1.14.12.1), encoded by EC55989_2826 or EC55989_2828.
- 3 H(+) + anthranilate + dioxygen + NADPH <-> CO(2) + NH4(+) + catechol + NADP(+) in the intracellular. Anthranilate,NADPH:oxygen oxidoreductase (1,2-hydroxylating, deaminating, decarboxylating) (EC 1.14.12.1), encoded by EC55989_2826 or EC55989_2828 or MetaCyc_GJOM_2894_MONOMER.
- H2O + Benzoyl phosphate <-> 2 H(+) + benzoate + phosphate in the intracellular. Benzoyl phosphate phosphohydrolase (EC 3.6.1.7), encoded by EC55989_1017.
- H2O + 4-sulfomuconolactone <-> H(+) + maleylacetate + HSO(3)(-) in the intracellular. R05420 (EC 3.1.1.-, 3.1.1.92), encoded by EC55989_0489.